One subsystem of Path2Models BMID000000140234, a genome-scale metabolic model of Variovorax paradoxus (strain S110): 2 reactions and 1 gene.
The model assigns no subsystems; reactions are grouped by the KEGG pathway of their KEGG reaction, so a group may be only a fragment of its pathway. Arrows are two-way because the pipeline did not curate directions.

1. retinol:NAD+ oxidoreductase, EC 1.1.1.1, 1.1.1.105
   H(+) + NADH(2-) + retinal ⇌ all-trans-retinol + NAD(+)  (intracellular)
   Genes: Vapar_1703

2. retinol: NADP+ oxidoreductase, EC 1.1.1.-, 1.1.1.105, 1.1.1.300
   H(+) + retinal + NADPH ⇌ all-trans-retinol + NADP(+)  (intracellular)
   Genes: Vapar_1703

Subsystem: Retinol metabolism